One subsystem of Model Exported from COBRA Toolbox (emilpaulitz/PCM), a genome-scale metabolic model of an organism or community that the file does not name: 12 reactions and 8 genes.

reaction | equation | compartment | EC | gene rule | PMID
CDP-ME_kinase | Adenosine 5-triphosphate + 4-Cytidine_5-diphospho-2-C-methyl-D-erythritol + 0.487235 prot_G00487 → Adenosine 5-diphosphate + H+, proton + 2-Phospho-4-cytidine_5-diphospho-2-C-methyl-D-erythritol | chloroplast | 2.7.1.148 | ATJea_2G26220 | -
1-deoxy-D-xylulose-5-phosphate_isomeroreductase (reversible) | NADPH + H+, proton + 1-Deoxy-D-xylulose_5-phosphate + 2.72885 prot_G01255 → NADP+ + 2-C-Methyl-D-erythritol_4-phosphate | chloroplast | 1.1.1.267 | ATJea_5G61500 | -
1-deoxy-D-xylulose-5-phosphate_isomeroreductase | NADP+ + 2-C-Methyl-D-erythritol_4-phosphate + 2.72885 prot_G01255 → NADPH + H+, proton + 1-Deoxy-D-xylulose_5-phosphate | chloroplast | 1.1.1.267 | ATJea_5G61500 | -
1-deoxy-D-xylulose-5-phosphate_synthase | Pyruvate + H+, proton + Glyceraldehyde 3-phosphate + 31.6148 prot_G00825 → 1-Deoxy-D-xylulose_5-phosphate + CO2, carbon dioxide | chloroplast | 2.2.1.7 | ATJea_3G30710 | -
1-deoxy-D-xylulose-5-phosphate_synthase | Pyruvate + H+, proton + Glyceraldehyde 3-phosphate + 33.4733 prot_G01022 → 1-Deoxy-D-xylulose_5-phosphate + CO2, carbon dioxide | chloroplast | 2.2.1.7 | ATJea_4G22670 | -
2-C-methyl-D-erythritol 4-phosphate cytidylyltransferase | H+, proton + 2-C-Methyl-D-erythritol_4-phosphate + Cytidine triphosphate + 0.310395 prot_G00622 → Diphosphate, Pyrophosphate + 4-Cytidine_5-diphospho-2-C-methyl-D-erythritol | chloroplast | 2.7.7.60 | ATJea_2G11410 | -
2-C-methyl-D-erythritol_4-phosphate_cytidylyltransferase (reversible) | Diphosphate, Pyrophosphate + 4-Cytidine_5-diphospho-2-C-methyl-D-erythritol + 0.310395 prot_G00622 → H+, proton + 2-C-Methyl-D-erythritol_4-phosphate + Cytidine triphosphate | chloroplast | 2.7.7.60 | ATJea_2G11410 | -
2-Phospho-4-(cytidine 5'-diphospho)-2-C-methyl-D-erythritol CMP-lyase (cyclizing) | 2-Phospho-4-cytidine_5-diphospho-2-C-methyl-D-erythritol + 2.29578 prot_G00037 → 2-C-Methyl-D-erythritol 2 4-cyclodiphosphate + Cytidine 5-monophosphate | chloroplast | 4.6.1.12 | ATJea_1G56920 | -
isopentenyl-diphosphate Delta3-Delta2-isomerase | [PR0101] Isopentenyl_diphosphate + 0.000255203 prot_G00786 → Dimethylallyl_diphosphate | chloroplast | 5.3.3.2 | ATJea_3G11860 | -
isopentenyl-diphosphate Delta3-Delta2-isomerase (reversible) | Dimethylallyl_diphosphate + 0.000255203 prot_G00786 → [PR0101] Isopentenyl_diphosphate | chloroplast | 5.3.3.2 | ATJea_3G11860 | -
isopentenyl-diphosphate Delta3-Delta2-isomerase | [PR0101] Isopentenyl_diphosphate + 0.000260944 prot_G01525 → Dimethylallyl_diphosphate | chloroplast | 5.3.3.2 | ATJea_5G24210 | -
isopentenyl-diphosphate Delta3-Delta2-isomerase (reversible) | Dimethylallyl_diphosphate + 0.000260944 prot_G01525 → [PR0101] Isopentenyl_diphosphate | chloroplast | 5.3.3.2 | ATJea_5G24210 | -

Subsystem: MetaCyc:methylerythritol phosphate pathway I